Ubiquinone and other terpenoid-quinone biosynthesis in Staphylococcus aureus HI049B
Subsystem of AGORA2 Staphylococcus aureus HI049B, a genome-scale metabolic model of Staphylococcus aureus HI049B, version 2.01. It holds 24 reactions and 11 genes.

reaction | equation | compartment | EC | gene rule | PMID
Hydroxybenzoate octaprenyltransferase | 4-hydroxybenzoate + all-trans-Octaprenyl diphosphate → 3-Octaprenyl-4-hydroxybenzoate + Diphosphate | cytosol | 2.5.1.39 | - | -
Octaprenyl-hydroxybenzoate decarboxylase | 3-Octaprenyl-4-hydroxybenzoate + H+ → 2-Octaprenylphenol + CO2 | cytosol | 4.1.1.- | - | -
2-Octaprenylphenol hydroxylase (anaerobic) | 2-Octaprenylphenol + 2 ATP + 3 H2O + NAD+ → 2-Octaprenyl-6-hydroxyphenol + 2 ADP + 3 H+ + NADH + 2 phosphate | cytosol | - | - | -
2-octaprenyl-6-hydroxyphenol methylase | 2-Octaprenyl-6-hydroxyphenol + S-Adenosyl-L-methionine → 2-Octaprenyl-6-methoxyphenol + S-Adenosyl-L-homocysteine + H+ | cytosol | 2.1.1.222, 2.1.1.64 | - | -
2-octaprenyl-6-methoxyphenol hydroxylase (anaerobic) | 2-Octaprenyl-6-methoxyphenol + 2 ATP + 3 H2O + NAD+ → 2-Octaprenyl-6-methoxy-1,4-benzoquinol + 2 ADP + 3 H+ + NADH + 2 phosphate | cytosol | 1.14.13.- | - | -
2-Octaprenyl-6-methoxy-benzoquinol methylase | 2-Octaprenyl-6-methoxy-1,4-benzoquinol + S-Adenosyl-L-methionine → 2-Octaprenyl-3-methyl-6-methoxy- 1,4-benzoquinol + S-Adenosyl-L-homocysteine + H+ | cytosol | 2.1.1.201 | - | -
2-Octaprenyl-3-methyl-6-methoxy-1,4-benzoquinol hydroxylase (anaerobic) | 2-Octaprenyl-3-methyl-6-methoxy- 1,4-benzoquinol + 2 ATP + 3 H2O + NAD+ → 2-Octaprenyl-3-methyl-5-hydroxy-6-methoxy-1,4-benzoquinol + 2 ADP + 3 H+ + NADH + 2 phosphate | cytosol | 1.14.13.- | - | -
3-Dimethylubiquinonol 3-methyltransferase | 2-Octaprenyl-3-methyl-5-hydroxy-6-methoxy-1,4-benzoquinol + S-Adenosyl-L-methionine → S-Adenosyl-L-homocysteine + H+ + Ubiquinol-8 | cytosol | 2.1.1.64 | - | -
S-adenosylmethione,2-demthylmenaquinone methyltransferase (menaquinone 7) | S-Adenosyl-L-homocysteine + Menaquinol 7 + NADP+ → 2-Demethylmenaquinone 7 + S-Adenosyl-L-methionine + NADPH | cytosol | - | - | -
1,4-dihydroxy-2-naphthoate polyprenyltransferase | 2-Demethylmenaquinone 7 + CO2 + NADH + Diphosphate → 1,4-Dihydroxy-2-naphthoate + all-trans-Heptaprenyl diphosphate + NAD+ | cytosol | 2.5.1.74 | - | -
1,4-dihydroxy-2-naphthoate octaprenyltransferase | 1,4-Dihydroxy-2-naphthoate + all-trans-Octaprenyl diphosphate → 2-Demethylmenaquinone 8 + CO2 + H+ + Diphosphate | cytosol | - | 1156996.3.472.peg | -
S-adenosylmethione:2-demthylmenaquinone methyltransferase (menaquinone 8) | 2-Demethylmenaquinone 8 + S-Adenosyl-L-methionine ⇌ S-Adenosyl-L-homocysteine + H+ + Menaquinone 8 | cytosol | - | 1156996.3.908.peg or 1156996.3.2476.peg | -
1,4-dihydroxy-2-naphthoate octaprenyltransferase | 1,4-Dihydroxy-2-naphthoate + H+ + all-trans-Octaprenyl diphosphate → 2-Demethylmenaquinol 8 + CO2 + Diphosphate | cytosol | 2.5.1.74 | - | -
S-adenosylmethione:2-demthylmenaquinole methyltransferase (menaquinone 8) | 2-Demethylmenaquinol 8 + S-Adenosyl-L-methionine → S-Adenosyl-L-homocysteine + H+ + Menaquinol 8 | cytosol | 2.1.1.163 | - | -
2 succinyl 6 hydroxy 2 4 cyclohexadiene 1 carboxylate synthase | 2-Oxoglutarate + H+ + Isochorismate ⇌ 2-Succinyl-6-hydroxy-2,4-cyclohexadiene-1-carboxylate + CO2 + Pyruvate | cytosol | 4.2.99.20, 2.2.1.9 | - | -
O-succinylbenzoate-CoA synthase | 2-Succinyl-6-hydroxy-2,4-cyclohexadiene-1-carboxylate → H2O + o-Succinylbenzoate | cytosol | 4.2.1.- | 1156996.3.1289.peg | -
o-succinylbenzoate-CoA ligase | ATP + CoA + o-Succinylbenzoate → AMP + Diphosphate + O-Succinylbenzoyl-CoA | cytosol | 6.2.1.26 | 1156996.3.1290.peg | -
1,4-dihydroxy-2-naphthoyl-CoA synthase | H+ + O-Succinylbenzoyl-CoA → 1,4-Dihydroxy-2-naphthoyl-CoA + H2O | cytosol | - | SUW_RS06555 | -
1,4-dihydroxy-2-naphthoyl-CoA hydrolase | 1,4-Dihydroxy-2-naphthoyl-CoA + H2O → CoA + 1,4-Dihydroxy-2-naphthoate + H+ | cytosol | - | 1156996.3.375.peg | -
naphthoate synthase | O-Succinylbenzoyl-CoA → CoA + 1,4-Dihydroxy-2-naphthoate | cytosol | 4.1.3.36 | 1156996.3.476.peg | -
4-hydroxybenzoate:pyruvate ligase, reversible | 4-hydroxybenzoate + Pyruvate ⇌ chorismate | cytosol | - | - | -
isochorismate synthase | chorismate ⇌ Isochorismate | cytosol | 5.4.99.6 | 1156996.3.473.peg | -
2-succinyl-5-enolpyruvyl-6-hydroxy-3-cyclohexene-1-carboxylic-acid synthase | 2-Oxoglutarate + H+ + Isochorismate → 2-Succinyl-5-enolpyruvyl-6-hydroxy-3-cyclohexene-1-carboxylate + CO2 | cytosol | 2.2.1.9 | 1156996.3.474.peg | -
2-succinyl-6-hydroxy-2,4-cyclohexadiene-1-carboxylate synthase | 2-Succinyl-5-enolpyruvyl-6-hydroxy-3-cyclohexene-1-carboxylate → 2-Succinyl-6-hydroxy-2,4-cyclohexadiene-1-carboxylate + Pyruvate | cytosol | 4.2.99.20 | 1156996.3.475.peg | -

Genes: 1156996.3.908.peg, 1156996.3.2476.peg, 1156996.3.472.peg, SUW_RS06555, 1156996.3.473.peg, 1156996.3.375.peg, 1156996.3.476.peg, 1156996.3.474.peg, 1156996.3.475.peg, 1156996.3.1290.peg, 1156996.3.1289.peg